One subsystem of C_symbiosum (DriesClose/Validation-PaRMMoSaHN), a genome-scale metabolic model of an organism or community that the file does not name: 5 reactions and 2 genes.

- Phosphoenolpyruvate ⇌ 3-Phosphonopyruvate in the cytosol. Phosphoenolpyruvate 2,3-phosphonomutase (EC 5.4.2.9), encoded by NOEMGP_04155. KEGG R00661; MetaNetX MNXR106631.
- 2 H+ + 3-Phosphonopyruvate → CO2 + Phosphonoacetaldehyde in the cytosol. 3-phosphonopyruvate carboxy-lyase (EC 4.1.1.82), no gene assigned. KEGG R04053; MetaNetX MNXR108622.
- H+ + Carboxyphosphonoenolpyruvate ⇌ CO2 + (Hydroxyphosphinyl)pyruvate in the cytosol. 1-Carboxyvinyl carboxyphosphonate phosphorylmutase (decarboxylating) (EC 2.7.8.23), encoded by NOEMGP_13100. KEGG R05165; MetaNetX MNXR109366.
- Carboxyphosphonopyruvate ⇌ 2 H+ + CO2 + (Hydroxyphosphinyl)pyruvate in the cytosol. carboxyphosphonopyruvate carboxy-lyase (EC 2.7.8.23), encoded by NOEMGP_13100. KEGG R08869; MetaNetX MNXR112361.
- 3 H+ + Carboxyphosphonoenolpyruvate ⇌ Carboxyphosphonopyruvate in the cytosol. 1-carboxyvinyl carboxyphosphonate phosphorylmutase (EC 2.7.8.23), encoded by NOEMGP_13100. KEGG R08868; MetaNetX MNXR112360.

Subsystem: phosalacine biosynthesis